A KEGG organism pathway
Organism: Diaphorobacter sp. LI3
Projected from a reference pathway through KEGG orthologs, so not all of it need apply to this organism.
Only part of this genome's gene assignments is listed here.

[Reactions]
* (R)-Methylmalonyl-CoA <=> Succinyl-CoA (R00833, EC 5.4.99.2). Catalysed by methylmalonyl-CoA mutase: scpA (MRB47_11060).
* Fumarate <=> (S)-Malate. (S)-Malate <=> Fumarate + H2O (R01082, EC 4.2.1.2). Catalysed by fumarate hydratase, class II: fumC (MRB47_15905).
* Succinate <=> Succinyl-CoA. ATP + Succinate + CoA <=> ADP + Orthophosphate + Succinyl-CoA (R00405, EC 6.2.1.5). Catalysed by succinyl-CoA synthetase alpha subunit: sucD (MRB47_18885); succinyl-CoA synthetase beta subunit: sucC (MRB47_18890).
* D-Glyceraldehyde 3-phosphate <=> Glycerone phosphate (R01015, EC 5.3.1.1). Catalysed by triosephosphate isomerase (TIM): tpiA (MRB47_13945).
* Acetate <=> Acetyl-CoA. ATP + Acetate + CoA <=> AMP + Diphosphate + Acetyl-CoA (R00235, EC 6.2.1.1). Catalysed by acetyl-CoA synthetase: acs (MRB47_15860).
* Sulfate <=> Adenylyl sulfate. ATP + Sulfate <=> Diphosphate + Adenylyl sulfate (R00529, EC 2.7.7.4). Catalysed by sulfate adenylyltransferase subunit 2: cysD (MRB47_13180).
* Pyruvate <=> Phosphoenolpyruvate. ATP + Pyruvate <=> ADP + Phosphoenolpyruvate (R00200, EC 2.7.1.40). Catalysed by pyruvate kinase: pyk (MRB47_18360).
* Pyruvate <=> Acetyl-CoA. Pyruvate + CoA + NAD+ <=> Acetyl-CoA + CO2 + NADH + H+ (R00209, EC 1.2.1.104). Catalysed by dihydrolipoyl dehydrogenase: lpdA (MRB47_09870), lpdA (MRB47_11560).
* 2-Oxoglutarate <=> Succinyl-CoA. 2-Oxoglutarate + CoA + NAD+ <=> Succinyl-CoA + CO2 + NADH + H+ (R08549, EC 1.2.1.105). Catalysed by dihydrolipoyl dehydrogenase: lpdA.
* L-Glutamate <=> L-Glutamyl-tRNA(Glu). tRNA(Glu) + L-Glutamate + ATP <=> L-Glutamyl-tRNA(Glu) + Diphosphate + AMP (R05578, EC 6.1.1.17). Catalysed by glutamyl-tRNA synthetase: gltX (MRB47_08535).
* L-Glutamyl-tRNA(Glu) <=> (S)-4-Amino-5-oxopentanoate. L-Glutamyl-tRNA(Glu) + NADPH + H+ <=> (S)-4-Amino-5-oxopentanoate + tRNA(Glu) + NADP+ (R04109, EC 1.2.1.70). Catalysed by glutamyl-tRNA reductase: hemA (MRB47_16375).
* 2-Phospho-D-glycerate <=> 3-Phospho-D-glycerate (R01518, EC 5.4.2.11). Catalysed by 2,3-bisphosphoglycerate-dependent phosphoglycerate mutase: gpmA (MRB47_04960).
* 4-Maleylacetoacetate <=> 4-Fumarylacetoacetate (R03181, EC 5.2.1.2). Catalysed by maleylacetoacetate isomerase: maiA (MRB47_11410).
* LL-2,6-Diaminoheptanedioate <=> meso-2,6-Diaminoheptanedioate (R02735, EC 5.1.1.7). Catalysed by diaminopimelate epimerase: dapF (MRB47_04150).
* 2,3,4,5-Tetrahydrodipicolinate <=> (2S,4S)-4-Hydroxy-2,3,4,5-tetrahydrodipicolinate. 2,3,4,5-Tetrahydrodipicolinate + NAD+ + H2O <=> (2S,4S)-4-Hydroxy-2,3,4,5-tetrahydrodipicolinate + NADH + H+ (R04198, EC 1.17.1.8). Catalysed by 4-hydroxy-tetrahydrodipicolinate reductase: dapB (MRB47_18185).
* 2,3,4,5-Tetrahydrodipicolinate <=> (2S,4S)-4-Hydroxy-2,3,4,5-tetrahydrodipicolinate. 2,3,4,5-Tetrahydrodipicolinate + NADP+ + H2O <=> (2S,4S)-4-Hydroxy-2,3,4,5-tetrahydrodipicolinate + NADPH + H+ (R04199, EC 1.17.1.8). Catalysed by 4-hydroxy-tetrahydrodipicolinate reductase: dapB.
* 2,3,4,5-Tetrahydrodipicolinate <=> N-Succinyl-2-L-amino-6-oxoheptanedioate. Succinyl-CoA + 2,3,4,5-Tetrahydrodipicolinate + H2O <=> CoA + N-Succinyl-2-L-amino-6-oxoheptanedioate (R04365, EC 2.3.1.117). Catalysed by 2,3,4,5-tetrahydropyridine-2,6-dicarboxylate N-succinyltransferase: dapD (MRB47_11360).

[Other genes on the map]
* fdx (MRB47_11650): ferredoxin, 2Fe-2S [K04755]

Name of this pathway: Microbial metabolism in diverse environments - Diaphorobacter sp. LI3
KEGG pathway dil01120
Class: Pathway map
